chlorosalicylate degradation in an organism or community that the file does not name
Subsystem of agita_genomic (mishakula-group/Dechloromonas_agitata_GSM), a genome-scale metabolic model of an organism or community that the file does not name. It holds 3 reactions and 2 genes.

- H+-c0 + NADH-c0 + Maleylacetate => NAD-c0 + 3-Oxoadipate-c0 in the cytosol. 3-oxoadipate:NAD+ oxidoreductase (EC 1.3.1.32), encoded by NZ_KI912532_1_1338018_1336594 or NZ_KI912532_1_1972421_1970919.
- H+-c0 + NADPH-c0 + Maleylacetate => NADP-c0 + 3-Oxoadipate-c0 in the cytosol. 3-oxoadipate:NADP+ oxidoreductase (EC 1.3.1.32), encoded by NZ_KI912532_1_1338018_1336594 or NZ_KI912532_1_1972421_1970919.
- H+-c0 + NADH-c0 + 5-Methylmaleylacetate => NAD-c0 + 2-Methyl-3-oxoadipate in the cytosol. maleylacetate reductase (EC 1.3.1.32), encoded by NZ_KI912532_1_1338018_1336594 or NZ_KI912532_1_1972421_1970919.